YL58 (AGStecher/OMM12-Resource): TCA cycle II (plants and fungi)
Organism: Blautia producta
16 reactions and 6 genes.

1. acetyl-CoA:oxaloacetate C-acetyltransferase (thioester-hydrolysing) (rxn00256_c0), EC 2.3.3.3, 2.3.3.16, 2.3.3.1, 4.1.3.7
   H2O + Acetyl-CoA + Oxaloacetate → H+ + CoA + Citrate  (cytosol)
   Genes: QQQ93239_1

2. citrate hydroxymutase (rxn00973_c0), EC 4.2.1.3, 4.2.1.4
   Citrate ⇌ Isocitrate  (cytosol)
   Genes: QQQ91502_1

3. Isocitrate:NAD+ oxidoreductase (decarboxylating) (rxn00505_c0), EC 1.1.1.87, 1.1.1.286
   NAD + Isocitrate → CO2 + NADH + 2-Oxoglutarate  (cytosol)
   Genes: QQQ92584_1

4. isocitrate hydro-lyase (cis-aconitate-forming) (rxn01388_c0), EC 4.2.1.3, 4.2.1.4
   Isocitrate ⇌ H2O + cis-Aconitate  (cytosol)
   Genes: QQQ91502_1

5. citrate hydro-lyase (cis-aconitate-forming) (rxn00974_c0), EC 4.2.1.3, 4.2.1.4
   Citrate ⇌ H2O + cis-Aconitate  (cytosol)
   Genes: QQQ91502_1

6. isocitrate hydro-lyase (cis-aconitate-forming) (rxn15280_c0), EC 4.2.1.3, 4.2.1.4
   D-threo-Isocitric acid ⇌ H2O + cis-Aconitate  (cytosol)
   Genes: QQQ91502_1

7. isocitrate hydro-lyase (cis-aconitate-forming) (rxn15281_c0), EC 4.2.1.3, 4.2.1.4
   D-erythro-Isocitric acid ⇌ H2O + cis-Aconitate  (cytosol)
   Genes: QQQ91502_1

8. citrate hydroxymutase (rxn15171_c0), EC 4.2.1.3, 4.2.1.4
   Citrate ⇌ D-threo-Isocitric acid  (cytosol)
   Genes: QQQ91502_1

9. citrate hydroxymutase (rxn15172_c0), EC 4.2.1.3, 4.2.1.4
   Citrate ⇌ D-erythro-Isocitric acid  (cytosol)
   Genes: QQQ91502_1

10. (S)-malate hydro-lyase (fumarate-forming) (rxn00799_c0), EC 4.2.1.2
   L-Malate ⇌ H2O + Fumarate  (cytosol)
   Genes: QQQ93509_1 or QQQ93956_1

11. fumarate reductase (rxn08527_c0), EC 1.3.5.1
   Fumarate + Menaquinol 8 → Succinate + Menaquinone 8  (cytosol)
   Genes: QQQ94832_1

12. fumarate reductase complex (i.e. FRD, involved in anaerobic respiration, repressed in aerobic respiration) (rxn09272_c0), EC 1.3.5.1
   Succinate + Ubiquinone-8 → Fumarate + Ubiquinol-8  (cytosol)

13. fumarate reductase (rxn08528_c0), EC 1.3.5.1
   Fumarate + 2-Demethylmenaquinol 8 → Succinate + 2-Demethylmenaquinone 8  (cytosol)
   Genes: QQQ94832_1

14. Succinic dehydrogenase (rxn09417_c0), EC 1.3.5.1
   Succinate + Ubiquinone-6 → Fumarate + Ubiquinol-6  (cytosol)

15. succinate dehydrogenase (menaquinol 7:0 proton) (rxn13706_c0), EC 1.3.5.1
   Fumarate [cytosol] + mql7 [extracellular space] ⇌ Succinate [cytosol] + Menaquinone 7 [extracellular space]
   Genes: QQQ94832_1

16. succinate dehydrogenase (methylmenaquinol 7: 0proton) (rxn13707_c0), EC 1.3.5.1
   Fumarate [cytosol] + methymenaquinol 7 [extracellular space] → Succinate [cytosol] + methylmenaquinone 7 [extracellular space]
   Genes: QQQ94832_1

Genes: QQQ93239_1, QQQ92584_1, QQQ93509_1, QQQ93956_1, QQQ91502_1, QQQ94832_1